A KEGG organism pathway
Organism: Salinivibrio sp. YCSC6 (Prokaryotes > Bacteria > other Gammaproteobacteria > Salinivibrio) (part 1 of 2)
The steps and any description are KEGG's general ones. This genome's genes are matched to them by orthology.

## Reaction sequence 1
Step 1: L-Glutamate => L-Glutamyl-tRNA(Glu). tRNA(Glu) + L-Glutamate + ATP <=> L-Glutamyl-tRNA(Glu) + Diphosphate + AMP (R05578, EC 6.1.1.17). Catalysed by glutamyl-tRNA synthetase: gltX (E8E00_09640).
Step 2: L-Glutamyl-tRNA(Glu) => (S)-4-Amino-5-oxopentanoate. L-Glutamyl-tRNA(Glu) + NADPH + H+ <=> (S)-4-Amino-5-oxopentanoate + tRNA(Glu) + NADP+ (R04109, EC 1.2.1.70). Catalysed by glutamyl-tRNA reductase: hemA (E8E00_09525).
Step 3: (S)-4-Amino-5-oxopentanoate => 5-Aminolevulinate. 5-Aminolevulinate <=> (S)-4-Amino-5-oxopentanoate (R02272, EC 5.4.3.8). Catalysed by glutamate-1-semialdehyde 2,1-aminomutase: hemL (E8E00_11065).
Step 4: 5-Aminolevulinate => Porphobilinogen. 2 5-Aminolevulinate <=> Porphobilinogen + 2 H2O (R00036, EC 4.2.1.24). Catalysed by porphobilinogen synthase: hemB (E8E00_13405).
Step 5: Porphobilinogen => Hydroxymethylbilane. 4 Porphobilinogen + H2O <=> Hydroxymethylbilane + 4 Ammonia (R00084, EC 2.5.1.61). Catalysed by hydroxymethylbilane synthase: hemC (E8E00_00230).
Step 6: Hydroxymethylbilane => Uroporphyrinogen III. Hydroxymethylbilane <=> Uroporphyrinogen III + H2O (R03165, EC 4.2.1.75). Catalysed by uroporphyrinogen-III synthase: E8E00_00225.
Step 7: Uroporphyrinogen III => Coproporphyrinogen III. Uroporphyrinogen III <=> Coproporphyrinogen III + 4 CO2 (R03197, EC 4.1.1.37). Catalysed by uroporphyrinogen decarboxylase: hemE (E8E00_00665).
Step 8: Coproporphyrinogen III => Protoporphyrinogen IX. Coproporphyrinogen III + Oxygen <=> Protoporphyrinogen IX + 2 CO2 + 2 H2O (R03220, EC 1.3.3.3). Catalysed by coproporphyrinogen III oxidase: hemF (E8E00_13570). Alternatively: Coproporphyrinogen III + 2 S-Adenosyl-L-methionine <=> Protoporphyrinogen IX + 2 CO2 + 2 L-Methionine + 2 5'-Deoxyadenosine (R06895, EC 1.3.98.3). Catalysed by oxygen-independent coproporphyrinogen III oxidase: hemN (E8E00_00355).
Step 9: Protoporphyrinogen IX => Protoporphyrin. Protoporphyrinogen IX + 3 Quinone <=> Protoporphyrin + 3 Hydroquinone (R09489, EC 1.3.5.3). Catalysed by menaquinone-dependent protoporphyrinogen oxidase: hemG (E8E00_00100).
Step 10: Protoporphyrin => Heme. Protoporphyrin + Fe2+ <=> Heme + 2 H+ (R00310, EC 4.98.1.1). Catalysed by protoporphyrin/coproporphyrin ferrochelatase: E8E00_08855.

## Reaction sequence 2
Step 1: Malonyl-[acyl-carrier protein] => Malonyl-[acp] methyl ester. S-Adenosyl-L-methionine + Malonyl-[acyl-carrier protein] <=> S-Adenosyl-L-homocysteine + Malonyl-[acp] methyl ester (R09543, EC 2.1.1.197). Catalysed by malonyl-CoA O-methyltransferase: bioC (E8E00_05840).
Step 2: Malonyl-[acp] methyl ester => 3-Ketoglutaryl-[acp] methyl ester. Malonyl-[acp] methyl ester + Malonyl-[acyl-carrier protein] <=> 3-Ketoglutaryl-[acp] methyl ester + CO2 + Acyl-carrier protein (R10115, EC 2.3.1.179, 2.3.1.41). Catalysed by 3-oxoacyl-[acyl-carrier-protein] synthase I: fabB (E8E00_03320); 3-oxoacyl-[acyl-carrier-protein] synthase II: fabF (E8E00_04605).
Step 3: 3-Ketoglutaryl-[acp] methyl ester => 3-Hydroxyglutaryl-[acp] methyl ester. 3-Ketoglutaryl-[acp] methyl ester + NADPH + H+ <=> 3-Hydroxyglutaryl-[acp] methyl ester + NADP+ (R10116, EC 1.1.1.100). Catalysed by 3-oxoacyl-[acyl-carrier protein] reductase: fabG (E8E00_04595), E8E00_15600.
Step 4: 3-Hydroxyglutaryl-[acp] methyl ester => Enoylglutaryl-[acp] methyl ester. 3-Hydroxyglutaryl-[acp] methyl ester <=> Enoylglutaryl-[acp] methyl ester + H2O (R10117, EC 4.2.1.59). Catalysed by 3-hydroxyacyl-[acyl-carrier-protein] dehydratase: fabZ (E8E00_10195).
Step 5: Enoylglutaryl-[acp] methyl ester => Glutaryl-[acp] methyl ester. Enoylglutaryl-[acp] methyl ester + NADPH + H+ <=> Glutaryl-[acp] methyl ester + NADP+ (R10118, EC 1.3.1.10). Catalysed by enoyl-[acyl-carrier protein] reductase I: fabI (E8E00_15630).
Step 6: Glutaryl-[acp] methyl ester => 3-Ketopimeloyl-[acp] methyl ester. Glutaryl-[acp] methyl ester + Malonyl-[acyl-carrier protein] <=> 3-Ketopimeloyl-[acp] methyl ester + CO2 + Acyl-carrier protein (R10119, EC 2.3.1.179, 2.3.1.41). Catalysed by 3-oxoacyl-[acyl-carrier-protein] synthase I: fabB; 3-oxoacyl-[acyl-carrier-protein] synthase II: fabF.
Step 7: 3-Ketopimeloyl-[acp] methyl ester => 3-Hydroxypimeloyl-[acp] methyl ester. 3-Ketopimeloyl-[acp] methyl ester + NADPH + H+ <=> 3-Hydroxypimeloyl-[acp] methyl ester + NADP+ (R10120, EC 1.1.1.100). Catalysed by 3-oxoacyl-[acyl-carrier protein] reductase: fabG, E8E00_15600.
Step 8: 3-Hydroxypimeloyl-[acp] methyl ester => Enoylpimeloyl-[acp] methyl ester. 3-Hydroxypimeloyl-[acp] methyl ester <=> Enoylpimeloyl-[acp] methyl ester + H2O (R10121, EC 4.2.1.59). Catalysed by 3-hydroxyacyl-[acyl-carrier-protein] dehydratase: fabZ.
Step 9: Enoylpimeloyl-[acp] methyl ester => Pimeloyl-[acyl-carrier protein] methyl ester. Enoylpimeloyl-[acp] methyl ester + NADPH + H+ <=> Pimeloyl-[acyl-carrier protein] methyl ester + NADP+ (R10122, EC 1.3.1.10). Catalysed by enoyl-[acyl-carrier protein] reductase I: fabI.
Step 10: Pimeloyl-[acyl-carrier protein] methyl ester => Pimeloyl-[acyl-carrier protein]. Pimeloyl-[acyl-carrier protein] methyl ester + H2O <=> Pimeloyl-[acyl-carrier protein] + Methanol (R09725, EC 3.1.1.85). Catalysed by pimeloyl-[acyl-carrier protein] methyl ester esterase: bioH (E8E00_13095).

## Reaction sequence 3
Step 1: GTP => 2,5-Diamino-6-(5-phospho-D-ribosylamino)pyrimidin-4(3H)-one. GTP + 4 H2O <=> Formate + 2,5-Diamino-6-(5-phospho-D-ribosylamino)pyrimidin-4(3H)-one + 2 Orthophosphate (R00425, EC 3.5.4.25). Catalysed by GTP cyclohydrolase II: E8E00_07160; 3,4-dihydroxy 2-butanone 4-phosphate synthase / GTP cyclohydrolase II: ribB (E8E00_02870).
Step 2: 2,5-Diamino-6-(5-phospho-D-ribosylamino)pyrimidin-4(3H)-one => 5-Amino-6-(5'-phosphoribosylamino)uracil. 2,5-Diamino-6-(5-phospho-D-ribosylamino)pyrimidin-4(3H)-one + H2O <=> 5-Amino-6-(5'-phosphoribosylamino)uracil + Ammonia (R03459, EC 3.5.4.26). Catalysed by diaminohydroxyphosphoribosylaminopyrimidine deaminase / 5-amino-6-(5-phosphoribosylamino)uracil reductase: ribD (E8E00_02860).
Step 3: 5-Amino-6-(5'-phosphoribosylamino)uracil => 5-Amino-6-(5'-phospho-D-ribitylamino)uracil. 5-Amino-6-(5'-phospho-D-ribitylamino)uracil + NADP+ <=> 5-Amino-6-(5'-phosphoribosylamino)uracil + NADPH + H+ (R03458, EC 1.1.1.193). Catalysed by diaminohydroxyphosphoribosylaminopyrimidine deaminase / 5-amino-6-(5-phosphoribosylamino)uracil reductase: ribD.
Step 4: 5-Amino-6-(5'-phospho-D-ribitylamino)uracil => 5-Amino-6-(1-D-ribitylamino)uracil. 5-Amino-6-(5'-phospho-D-ribitylamino)uracil + H2O <=> 5-Amino-6-(1-D-ribitylamino)uracil + Orthophosphate (R07280, EC 3.1.3.104). Catalysed by FMN hydrolase / 5-amino-6-(5-phospho-D-ribitylamino)uracil phosphatase: E8E00_00265.
Step 5: New starting compound: D-Ribulose 5-phosphate => L-3,4-Dihydroxybutan-2-one 4-phosphate. D-Ribulose 5-phosphate <=> L-3,4-Dihydroxybutan-2-one 4-phosphate + Formate (R07281, EC 4.1.99.12). Catalysed by 3,4-dihydroxy 2-butanone 4-phosphate synthase / GTP cyclohydrolase II: ribB.
Step 6: 5-Amino-6-(1-D-ribitylamino)uracil + L-3,4-Dihydroxybutan-2-one 4-phosphate => 6,7-Dimethyl-8-(D-ribityl)lumazine. 5-Amino-6-(1-D-ribitylamino)uracil + L-3,4-Dihydroxybutan-2-one 4-phosphate <=> 6,7-Dimethyl-8-(D-ribityl)lumazine + 2 H2O + Orthophosphate (R04457, EC 2.5.1.78). Catalysed by 6,7-dimethyl-8-ribityllumazine synthase: ribE (E8E00_02875).
Step 7: 6,7-Dimethyl-8-(D-ribityl)lumazine => Riboflavin. 2 6,7-Dimethyl-8-(D-ribityl)lumazine <=> Riboflavin + 5-Amino-6-(1-D-ribitylamino)uracil (R00066, EC 2.5.1.9). Catalysed by riboflavin synthase: E8E00_02865, E8E00_15385.
Step 8: Riboflavin => FMN. ATP + Riboflavin <=> ADP + FMN (R00549, EC 2.7.1.26). Catalysed by riboflavin kinase / FMN adenylyltransferase: ribF (E8E00_02015).
Step 9: FMN => FAD. ATP + FMN <=> Diphosphate + FAD (R00161, EC 2.7.7.2). Catalysed by riboflavin kinase / FMN adenylyltransferase: ribF.

## Reaction sequence 4
Step 1: Chorismate <=> Isochorismate (R01717, EC 5.4.4.2). Catalysed by menaquinone-specific isochorismate synthase: E8E00_03460.
Step 2: Isochorismate => 2-Succinyl-5-enolpyruvyl-6-hydroxy-3-cyclohexene-1-carboxylate. Isochorismate + 2-Oxoglutarate <=> 2-Succinyl-5-enolpyruvyl-6-hydroxy-3-cyclohexene-1-carboxylate + CO2 (R08165, EC 2.2.1.9). Catalysed by 2-succinyl-5-enolpyruvyl-6-hydroxy-3-cyclohexene-1-carboxylate synthase: E8E00_03465.
Step 3: 2-Succinyl-5-enolpyruvyl-6-hydroxy-3-cyclohexene-1-carboxylate => (1R,6R)-6-Hydroxy-2-succinylcyclohexa-2,4-diene-1-carboxylate. 2-Succinyl-5-enolpyruvyl-6-hydroxy-3-cyclohexene-1-carboxylate <=> (1R,6R)-6-Hydroxy-2-succinylcyclohexa-2,4-diene-1-carboxylate + Pyruvate (R08166, EC 4.2.99.20). Catalysed by 2-succinyl-6-hydroxy-2,4-cyclohexadiene-1-carboxylate synthase: menH (E8E00_03470).
Step 4: (1R,6R)-6-Hydroxy-2-succinylcyclohexa-2,4-diene-1-carboxylate => 2-Succinylbenzoate. 2-Succinylbenzoate + H2O <=> (1R,6R)-6-Hydroxy-2-succinylcyclohexa-2,4-diene-1-carboxylate (R04031, EC 4.2.1.113). Catalysed by o-succinylbenzoate synthase: menC (E8E00_03480).
Step 5: 2-Succinylbenzoate => 2-Succinylbenzoyl-CoA. ATP + 2-Succinylbenzoate + CoA <=> AMP + Diphosphate + 2-Succinylbenzoyl-CoA (R04030, EC 6.2.1.26). Catalysed by o-succinylbenzoate---CoA ligase: E8E00_03485.
Step 6: 2-Succinylbenzoyl-CoA => 1,4-Dihydroxy-2-naphthoyl-CoA. 2-Succinylbenzoyl-CoA <=> 1,4-Dihydroxy-2-naphthoyl-CoA + H2O (R07263, EC 4.1.3.36). Catalysed by naphthoate synthase: menB (E8E00_03475).
Step 7: 1,4-Dihydroxy-2-naphthoyl-CoA => 1,4-Dihydroxy-2-naphthoate. 1,4-Dihydroxy-2-naphthoyl-CoA + H2O <=> 1,4-Dihydroxy-2-naphthoate + CoA (R07262, EC 3.1.2.28). Catalysed by 1,4-dihydroxy-2-naphthoyl-CoA hydrolase: E8E00_13950.
Step 8: 1,4-Dihydroxy-2-naphthoate + all-trans-Polyprenyl diphosphate => Demethylmenaquinol. all-trans-Polyprenyl diphosphate + 1,4-Dihydroxy-2-naphthoate <=> Demethylmenaquinol + Diphosphate + CO2 (R10757, EC 2.5.1.74). Catalysed by 1,4-dihydroxy-2-naphthoate polyprenyltransferase: E8E00_12555.
Step 9: Demethylmenaquinol => Menaquinol. Demethylmenaquinol + S-Adenosyl-L-methionine <=> Menaquinol + S-Adenosyl-L-homocysteine (R09736, EC 2.1.1.163). Catalysed by demethylmenaquinone methyltransferase / 2-methoxy-6-polyprenyl-1,4-benzoquinol methylase: ubiE (E8E00_13440).

## Reaction sequence 5
Step 1: Chorismate <=> 4-Hydroxybenzoate. 4-Hydroxybenzoate + Pyruvate <=> Chorismate (R01302, EC 4.1.3.40). Catalysed by chorismate lyase: E8E00_13185.
Step 2: 4-Hydroxybenzoate + all-trans-Polyprenyl diphosphate => 4-Hydroxy-3-polyprenylbenzoate. all-trans-Polyprenyl diphosphate + 4-Hydroxybenzoate <=> 4-Hydroxy-3-polyprenylbenzoate + Diphosphate (R05000, EC 2.5.1.39). Catalysed by 4-hydroxybenzoate polyprenyltransferase: E8E00_13180.
Step 3: 4-Hydroxy-3-polyprenylbenzoate => 2-Polyprenylphenol. 2-Polyprenylphenol + CO2 <=> 4-Hydroxy-3-polyprenylbenzoate (R04985, EC 4.1.1.98). Catalysed by 4-hydroxy-3-polyprenylbenzoate decarboxylase: ubiD (E8E00_13340); flavin prenyltransferase: E8E00_01330.
Step 4: 2-Polyprenylphenol => 2-Polyprenyl-6-hydroxyphenol. 2-Polyprenylphenol + NADPH + H+ + Oxygen <=> 2-Polyprenyl-6-hydroxyphenol + NADP+ + H2O (R08768, EC 1.14.13.240). Catalysed by 2-polyprenylphenol 6-hydroxylase: E8E00_10855.
Step 5: 2-Polyprenyl-6-hydroxyphenol => 2-Polyprenyl-6-methoxyphenol. 2-Polyprenyl-6-hydroxyphenol + S-Adenosyl-L-methionine <=> 2-Polyprenyl-6-methoxyphenol + S-Adenosyl-L-homocysteine (R08769, EC 2.1.1.222). Catalysed by 2-polyprenyl-6-hydroxyphenyl methylase / 3-demethylubiquinone-9 3-methyltransferase: ubiG (E8E00_08410).
Step 6: 2-Polyprenyl-6-methoxyphenol => 2-Methoxy-6-all-trans-polyprenyl-1,4-benzoquinol. 2-Polyprenyl-6-methoxyphenol + Oxygen <=> 2-Methoxy-6-all-trans-polyprenyl-1,4-benzoquinol + H2O (R12658, EC 1.14.13.-). Catalysed by 2-octaprenyl-6-methoxyphenol hydroxylase: ubiH (E8E00_10860).
Step 7: 2-Methoxy-6-all-trans-polyprenyl-1,4-benzoquinol => 5-Methoxy-2-methyl-3-(all-trans-polyprenyl)benzene-1,4-diol. S-Adenosyl-L-methionine + 2-Methoxy-6-all-trans-polyprenyl-1,4-benzoquinol <=> S-Adenosyl-L-homocysteine + 5-Methoxy-2-methyl-3-(all-trans-polyprenyl)benzene-1,4-diol (R09737, EC 2.1.1.201). Catalysed by demethylmenaquinone methyltransferase / 2-methoxy-6-polyprenyl-1,4-benzoquinol methylase: ubiE.
Step 8: 5-Methoxy-2-methyl-3-(all-trans-polyprenyl)benzene-1,4-diol => 3-Demethylubiquinol. 5-Methoxy-2-methyl-3-(all-trans-polyprenyl)benzene-1,4-diol + Reduced acceptor + Oxygen <=> 3-Demethylubiquinol + Acceptor + H2O (R12067, EC 1.14.99.60). Catalysed by 3-demethoxyubiquinol 3-hydroxylase: E8E00_09595.
Step 9: 3-Demethylubiquinol => Ubiquinol. S-Adenosyl-L-methionine + 3-Demethylubiquinol <=> S-Adenosyl-L-homocysteine + Ubiquinol (R12657, EC 2.1.1.64). Catalysed by 2-polyprenyl-6-hydroxyphenyl methylase / 3-demethylubiquinone-9 3-methyltransferase: ubiG.

## Reaction sequence 6 (genes listed for only part of it)
Step 1: GTP => Formamidopyrimidine nucleoside triphosphate. GTP + H2O <=> Formamidopyrimidine nucleoside triphosphate (R00428, EC 3.5.4.16). Catalysed by GTP cyclohydrolase IA: folE (E8E00_05730).
Step 2: Formamidopyrimidine nucleoside triphosphate => 2,5-Diaminopyrimidine nucleoside triphosphate. Formamidopyrimidine nucleoside triphosphate + H2O <=> 2,5-Diaminopyrimidine nucleoside triphosphate + Formate (R05046, EC 3.5.4.16). Catalysed by GTP cyclohydrolase IA: folE.
Step 3: 2,5-Diaminopyrimidine nucleoside triphosphate <=> 2,5-Diamino-6-(5'-triphosphoryl-3',4'-trihydroxy-2'-oxopentyl)-amino-4-oxopyrimidine (R05048, EC 3.5.4.16). Catalysed by GTP cyclohydrolase IA: folE.
Step 4: 2,5-Diamino-6-(5'-triphosphoryl-3',4'-trihydroxy-2'-oxopentyl)-amino-4-oxopyrimidine => 7,8-Dihydroneopterin 3'-triphosphate. 7,8-Dihydroneopterin 3'-triphosphate + H2O <=> 2,5-Diamino-6-(5'-triphosphoryl-3',4'-trihydroxy-2'-oxopentyl)-amino-4-oxopyrimidine (R04639, EC 3.5.4.16). Catalysed by GTP cyclohydrolase IA: folE.
Step 5: 7,8-Dihydroneopterin 3'-triphosphate => Dihydroneopterin phosphate. 7,8-Dihydroneopterin 3'-triphosphate + H2O <=> Dihydroneopterin phosphate + Diphosphate (R04638, EC 3.6.1.67). Catalysed by dihydroneopterin triphosphate diphosphatase: E8E00_08195.
Step 6: Dihydroneopterin phosphate => 7,8-Dihydroneopterin. Reaction R04621. No gene is listed for this step.
* Alternative to steps 5-6: 7,8-Dihydroneopterin 3'-triphosphate => 7,8-Dihydroneopterin. 7,8-Dihydroneopterin 3'-triphosphate + 3 H2O <=> 7,8-Dihydroneopterin + 3 Orthophosphate (R04620, EC 3.1.3.1). Catalysed by alkaline phosphatase: E8E00_12455.
Step 7: 7,8-Dihydroneopterin => 6-(Hydroxymethyl)-7,8-dihydropterin. 7,8-Dihydroneopterin <=> Glycolaldehyde + 6-(Hydroxymethyl)-7,8-dihydropterin (R03504, EC 4.1.2.25). Catalysed by 7,8-dihydroneopterin aldolase/epimerase/oxygenase: folB (E8E00_11845).
Step 8: 6-(Hydroxymethyl)-7,8-dihydropterin => 6-Hydroxymethyl-7,8-dihydropterin diphosphate. ATP + 6-(Hydroxymethyl)-7,8-dihydropterin <=> AMP + 6-Hydroxymethyl-7,8-dihydropterin diphosphate (R03503, EC 2.7.6.3). Catalysed by 2-amino-4-hydroxy-6-hydroxymethyldihydropteridine diphosphokinase: folK (E8E00_11195), folK (E8E00_11850).
Step 9: From the product of step 7: 6-(Hydroxymethyl)-7,8-dihydropterin => Dihydropteroate. 6-(Hydroxymethyl)-7,8-dihydropterin + 4-Aminobenzoate <=> Dihydropteroate + H2O (R03066, EC 2.5.1.15). Catalysed by dihydropteroate synthase: folP (E8E00_02080).
Step 10: From the product of step 8: 6-Hydroxymethyl-7,8-dihydropterin diphosphate => Dihydropteroate. 6-Hydroxymethyl-7,8-dihydropterin diphosphate + 4-Aminobenzoate <=> Diphosphate + Dihydropteroate (R03067, EC 2.5.1.15). Catalysed by dihydropteroate synthase: folP.
Step 11: Dihydropteroate => Dihydrofolate. ATP + Dihydropteroate + L-Glutamate <=> ADP + Orthophosphate + Dihydrofolate (R02237, EC 6.3.2.12, 6.3.2.17). Catalysed by dihydrofolate synthase / folylpolyglutamate synthase: folC (E8E00_03350).
Step 12: Dihydrofolate <=> Tetrahydrofolate. Tetrahydrofolate + NAD+ <=> Dihydrofolate + NADH + H+ (R00936, EC 1.5.1.3). Catalysed by dihydrofolate reductase: folA (E8E00_01385). Alternatively: Tetrahydrofolate + NADP+ <=> Dihydrofolate + NADPH + H+ (R00939, EC 1.5.1.3). Catalysed by dihydrofolate reductase: folA.

## Reaction sequence 7 (genes listed for only part of it)
Step 1: Sulfur-carrier protein => Adenylyl-[sulfur-carrier protein]. Sulfur-carrier protein + ATP <=> Adenylyl-[sulfur-carrier protein] + Diphosphate (R07459, EC 2.7.7.73). Catalysed by sulfur carrier protein ThiS adenylyltransferase: E8E00_13495.
Step 2: Adenylyl-[sulfur-carrier protein] => Thiocarboxy-[sulfur-carrier protein]. [Enzyme]-S-sulfanylcysteine + Adenylyl-[sulfur-carrier protein] + Reduced acceptor <=> AMP + Thiocarboxy-[sulfur-carrier protein] + [Enzyme]-cysteine + Acceptor (R07461, EC 2.8.1.4). Catalysed by tRNA uracil 4-sulfurtransferase: thiI (E8E00_09965).
Step 3: New starting compound: L-Tyrosine => Iminoglycine. L-Tyrosine + S-Adenosyl-L-methionine + Reduced acceptor <=> Iminoglycine + 4-Cresol + 5'-Deoxyadenosine + L-Methionine + Acceptor (R10246, EC 4.1.99.19). Catalysed by 2-iminoacetate synthase: thiH (E8E00_13480).
Step 4: 1-Deoxy-D-xylulose 5-phosphate + Iminoglycine + Thiocarboxy-[sulfur-carrier protein] => 2-[(2R,5Z)-2-Carboxy-4-methylthiazol-5(2H)-ylidene]ethyl phosphate. 1-Deoxy-D-xylulose 5-phosphate + Iminoglycine + Thiocarboxy-[sulfur-carrier protein] <=> 2-[(2R,5Z)-2-Carboxy-4-methylthiazol-5(2H)-ylidene]ethyl phosphate + Sulfur-carrier protein + 2 H2O (R10247, EC 2.8.1.10). Catalysed by thiazole synthase: E8E00_13485.
Step 5: 2-[(2R,5Z)-2-Carboxy-4-methylthiazol-5(2H)-ylidene]ethyl phosphate => 2-(2-Carboxy-4-methylthiazol-5-yl)ethyl phosphate. Reaction R09977. No gene is listed for this step.
Step 6: New starting compound: Aminoimidazole ribotide => 4-Amino-2-methyl-5-(phosphooxymethyl)pyrimidine. Aminoimidazole ribotide + S-Adenosyl-L-methionine <=> 4-Amino-2-methyl-5-(phosphooxymethyl)pyrimidine + 5'-Deoxyadenosine + L-Methionine + Formate + CO (R03472, EC 4.1.99.17). Catalysed by phosphomethylpyrimidine synthase: thiC (E8E00_13505).
Step 7: 4-Amino-2-methyl-5-(phosphooxymethyl)pyrimidine => 4-Amino-5-hydroxymethyl-2-methylpyrimidine diphosphate. ATP + 4-Amino-2-methyl-5-(phosphooxymethyl)pyrimidine <=> ADP + 4-Amino-5-hydroxymethyl-2-methylpyrimidine diphosphate (R04509, EC 2.7.4.7). Catalysed by hydroxymethylpyrimidine/phosphomethylpyrimidine kinase: thiD (E8E00_15905).
Step 8: 4-Amino-5-hydroxymethyl-2-methylpyrimidine diphosphate + 2-(2-Carboxy-4-methylthiazol-5-yl)ethyl phosphate => Thiamin monophosphate. 4-Amino-5-hydroxymethyl-2-methylpyrimidine diphosphate + 2-(2-Carboxy-4-methylthiazol-5-yl)ethyl phosphate <=> Thiamin monophosphate + Diphosphate + CO2 (R10712, EC 2.5.1.3). Catalysed by thiamine-phosphate pyrophosphorylase: thiE (E8E00_13500).
Step 9: Thiamin monophosphate => Thiamin diphosphate. ATP + Thiamin monophosphate <=> ADP + Thiamin diphosphate (R00617, EC 2.7.4.16). Catalysed by thiamine-monophosphate kinase: thiL (E8E00_02885).

## Reaction sequence 8
Step 1: L-Glutamyl-tRNA(Glu) => (S)-4-Amino-5-oxopentanoate. Reaction R04109 (hemA), as in step 2 of reaction sequence 1.
Step 2: (S)-4-Amino-5-oxopentanoate => 5-Aminolevulinate. Reaction R02272 (hemL), as in step 3 of reaction sequence 1.
Step 3: 5-Aminolevulinate => Porphobilinogen. Reaction R00036 (hemB), as in step 4 of reaction sequence 1.
Step 4: Porphobilinogen => Hydroxymethylbilane. Reaction R00084 (hemC), as in step 5 of reaction sequence 1.
Step 5: Hydroxymethylbilane => Uroporphyrinogen III. Reaction R03165 (E8E00_00225), as in step 6 of reaction sequence 1.
Step 6: Uroporphyrinogen III => Precorrin 2. 2 S-Adenosyl-L-methionine + Uroporphyrinogen III <=> 2 S-Adenosyl-L-homocysteine + Precorrin 2 (R03194, EC 2.1.1.107). Catalysed by uroporphyrin-III C-methyltransferase / precorrin-2 dehydrogenase / sirohydrochlorin ferrochelatase: cobA (E8E00_01235); uroporphyrin-III C-methyltransferase: E8E00_00220.
Step 7: Precorrin 2 => Sirohydrochlorin. Precorrin 2 + NAD+ <=> Sirohydrochlorin + NADH + H+ (R03947, EC 1.3.1.76). Catalysed by uroporphyrin-III C-methyltransferase / precorrin-2 dehydrogenase / sirohydrochlorin ferrochelatase: cobA.
Step 8: Sirohydrochlorin => Siroheme. Siroheme + 2 H+ <=> Fe2+ + Sirohydrochlorin (R02864, EC 4.99.1.4). Catalysed by uroporphyrin-III C-methyltransferase / precorrin-2 dehydrogenase / sirohydrochlorin ferrochelatase: cobA.

## Reaction sequence 9
Step 1: Chorismate <=> 4-Hydroxybenzoate. Reaction R01302 (E8E00_13185), as in step 1 of reaction sequence 5.
Step 2: 4-Hydroxybenzoate + all-trans-Polyprenyl diphosphate => 4-Hydroxy-3-polyprenylbenzoate. Reaction R05000 (E8E00_13180), as in step 2 of reaction sequence 5.
Step 3: 4-Hydroxy-3-polyprenylbenzoate => 2-Polyprenylphenol. Reaction R04985 (ubiD, E8E00_01330), as in step 3 of reaction sequence 5.

The pathway described above: Biosynthesis of cofactors - Salinivibrio sp. YCSC6
KEGG pathway saly01240
Class: Pathway map
